Riboflavin metabolism in Enterococcus faecalis
Subsystem of 657310.3 (emmamglass/PATHGENN), a genome-scale metabolic model of Enterococcus faecalis. It holds 4 reactions and 11 genes.
The model file names no subsystems; reactions are grouped by the subsystem or pathway that their identifiers have in BiGG, VMH, KEGG or MetaCyc, so a group may be only a fragment of its pathway.
Gene identifiers with a prefix, such as bql:LL3_03721, appear to be sequence matches in KEGG and can belong to other species.

1. 5-amino-6-(5-phosphoribitylamino)uracil phosphatase, EC 3.1.3.-, 3.1.3.104
   5-Amino-6--5-phosphoribitylaminouracil + H2O -> 4--1-D-Ribitylamino-5-aminouracil + Phosphate  (cytosol)
   Genes: bql:LL3_03721 or sscz:RN70_09385 or vig:BKP57_17365 or erm:EYR00_04730 or oih:OB2536 or efa:EF1039 or anm:GFC28_401 or bpum:BW16_17355

2. ATP:riboflavin 5'-phosphotransferase, EC 2.7.1.26
   Riboflavin + ATP <-> FMN + ADP  (cytosol)
   Genes: clo:HMPREF0868_0253 or sbr:SY1_23010 or efs:EFS1_1113

3. ATP:FMN adenylyltransferase, EC 2.7.7.2
   ATP + FMN -> FAD + PPi  (cytosol)
   Genes: clo:HMPREF0868_0253 or sbr:SY1_23010 or efs:EFS1_1113

4. Fmn Hydrolase, EC 3.1.3.-, 3.1.3.102, 3.1.3.2
   H2O + FMN -> Phosphate + H+ + Riboflavin  (cytosol)
   Genes: erm:EYR00_04730